iBB1018 (extrevaro/e-merlin), a genome-scale metabolic model of Bacillus subtilis subsp. subtilis str. 168: subsystems with one or two reactions
The model file names no subsystems; reactions are grouped by the subsystem or pathway that their identifiers have in BiGG, VMH, KEGG or MetaCyc, so a group may be only a fragment of its pathway.

- Dihydrodipicolinate + NAD+ => Dipicolinate + H + Nicotinamide adenine dinucleotide reduced in the cytosol. Dipicolinate synthase (EC 1.3.1), encoded by spoVFA [BSU_16730] or spoVFB [BSU_16740].
Subsystem: Other function

- 2-Oxoglutarate + H + Isochorismate => 2-Succinyl-6-hydroxy-2,4-cyclohexadiene-1-carboxylate + CO2 + Pyruvate in the cytosol. isochorismate2-oxoglutaratecyclodienyltransferase(decarboxylating, (EC 2.2.1.9, 2.5.1.64, 4.1.1.71), encoded by menD [BSU_30820].
Subsystem: Ubiquinone and other terpenoid-quinone biosynthesis

- 3-Hydroxyphenylacetate + H + Nicotinamide adenine dinucleotide reduced + O2 => 3-4-Dihydroxyphenylacetate + H2O + NAD+ in the cytosol. 3-Hydroxyphenylacetate,NADHoxygen oxidoreductase (3-hydroxylating) (EC 1.14.13.3, 1.14.14.9), encoded by yoaI [BSU_18620].
Subsystem: Aromatic Acid Breakdown

- N-Acetyl-D-mannosamine + H2O + Phosphoenolpyruvate => N-Acetylneuraminate + Phosphate in the cytosol. N-Acetylneuraminate pyruvate-lyase (pyruvate-phosphorylating) (EC 2.5.1.56), encoded by spsE [BSU_37870].
Subsystem: Murein Biosynthesis

- N,N'-diacetylchitobiose + H2O => 2 N-Acetyl-D-glucosamine in the cytosol. Hexosaminidase (EC 3.2.1.52), encoded by nagZ [BSU_01660].
- UDP-N-acetylglucosamine <=> UDP-N-acetyl-D-galactosamine in the cytosol. UDP-N-acetyl-D-glucosamine 4-epimerase (EC 5.1.3.2, 5.1.3.7), encoded by galE [BSU_38860] or ytcB [BSU_30870].
Subsystem: Aminosugars metabolism

- Acetamide + H2O => Acetate + NH3 in the cytosol. Acetamide amidohydrolase (EC 3.5.1.4), encoded by mtnU [BSU_13570].
- Pyruvate + L-Serine => L-Alanine + Hydroxypyruvate in the cytosol. L-Serinepyruvate aminotransferase (EC 2.6.1.51), encoded by pucG [BSU_32520].
Subsystem: Alanine, aspartate and glutamate metabolism

- Adenosine 5 phosphosulfate + Reduced_thioredoxin => AMP + 2 H + Sulfite + Oxidized_thioredoxin in the cytosol. Adenosine 5'-phosphosulfate reductase; (EC 1.8.4.10), encoded by cysH [BSU_15570] or yitB [BSU_10930].
- Reduced_FMN + O2 + Taurine => Aminoacetaldehyde + FMN + H + H2O + Sulfite in the cytosol. FMN-dependent monooxygenase (taurine), encoded by ssuD [BSU_08860].
Subsystem: Sulfur metabolism

- Arsenate [cytosol] <=> Arsenate [extracellular space]. Arsenate transporter, encoded by arsB [BSU_25790] or ywrK [BSU_36030] or arsF [BSU_05340].
Subsystem: Transport, Outer Membrane

- L-Asparagine + H2O => L-Aspartate + NH3 in the cytosol. L-Asparagine amidohydrolase (EC 3.5.1.1, 3.5.1.38, 3.5.5.4), encoded by ansA [BSU_23580] or ansZ [BSU_02690].
Subsystem: Alanine and aspartate metabolism;Nitrogen metabolism

- ATP + H2O => ADP + H + Phosphate in the cytosol. ATP maintenance requirement (EC 3.6.1.15, 3.6.1.3, 3.6.1.5), encoded by gene_s0001.
Subsystem: Biomass and maintenance functions

- 5-Amino-6-5-phosphoribosylaminouracil + H + Nicotinamide adenine dinucleotide phosphate reduced => 5-Amino-6-5-phosphoribitylaminouracil + NADP+ in the cytosol. 5-amino-6-(5-phosphoribitylamino)uracilNADP+ 1'-oxidoreductase (EC 1.1.1.193), encoded by ribD [BSU_23280].
Subsystem: Riboflavin metabolism

- Betaine_aldehyde + H2O + NADP+ <=> Glycine_betaine + 2 H + Nicotinamide adenine dinucleotide phosphate reduced in the cytosol. Betaine-aldehyde dehydrogenase (EC 1.2.1.8), encoded by gbsA [BSU_31060].
Subsystem: Alternate Carbon and Nitrogen source, Amines and Polyamines Metabolism

- 2 H2O2 => 2 H2O + O2 in the cytosol. hydrogen-peroxidehydrogen-peroxide oxidoreductase (EC 1.11.1.21, 1.11.1.6), encoded by katX [BSU_38630] or katE [BSU_39050] or katA [BSU_08820].
Subsystem: ROS Detoxification

- Choline + NAD+ => Betaine_aldehyde + H + Nicotinamide adenine dinucleotide reduced in the cytosol. choline dehydrogenase (EC 1.1.1, 1.1.1.1), encoded by gbsB [BSU_31050]. Closed in the default model.
- D-Alanine + H2O + O2 => H2O2 + NH3 + Pyruvate in the cytosol. D-alanineoxygen oxidoreductase (deaminating) (EC 1.4.3.19, 1.4.3.3), encoded by thiO [BSU_11670].
Subsystem: Other Amino Acid Metabolism

- ATP + NH3 + UTP => ADP + CTP + 2 H + Phosphate in the cytosol. UTPammonia ligase(ADP-forming) (EC 6.3.4.2), encoded by pyrG [BSU_37150].
- S-Dihydroorotate + NAD+ => H + Nicotinamide adenine dinucleotide reduced + Orotate in the cytosol. (S)-Dihydroorotateoxygen oxidoreductase, encoded by pyrK [BSU_15530] and pyrD [BSU_15540].
Subsystem: Nucleotide Metabolism

- D-Alanine [extracellular space] + H [extracellular space] => D-Alanine [cytosol] + H [cytosol]. D-alanine transport in via proton symport, encoded by aapA [BSU_27090] or yflA [BSU_07750] or aapA [BSU_27090].
Subsystem: Transport, Lysosomal

- 2-keto-3-deoxygluconate [extracellular space] + H [extracellular space] <=> 2-keto-3-deoxygluconate [cytosol] + H [cytosol]. 2-dehydro-3-deoxy-D-gluconate transport via proton symport, reversible, encoded by kdgT [BSU_22090].
- H [extracellular space] + Sorbitol [extracellular space] => H [cytosol] + Sorbitol [cytosol]. D-sorbitol transport in via proton symport, encoded by gutP [BSU_06160].
Subsystem: Secondary transporters

- Dihydroneopterin => Amino 4 hydroxy 6 hydroxymethyl 7 8 dihydropteridine + Glycolaldehyde in the cytosol. 2-Amino-4-hydroxy-6-(D-erythro-1,2,3-trihydroxypropyl)-7,8-, encoded by folB [BSU_00780].
Subsystem: Folate biosynthesis

- D-2,3-Diketo 4-deoxy-epi-inositol + H2O => 2-Deoxy-5-keto-D-gluconic acid + H in the cytosol. D-2,3-Diketo 4-deoxy-epi-inositol dehydratase (EC 3.7.1), encoded by iolD [BSU_39730].
- Coenzyme_A + 3-Oxopropanoate + NAD+ => Acetyl-CoA + CO2 + Nicotinamide adenine dinucleotide reduced in the cytosol. 3-OxopropanoateNAD+ oxidoreductase (decarboxylating, (EC 1.2.1, 1.2.1.18, 1.2.1.27), encoded by iolA [BSU_39760].
Subsystem: Inositol Metabolism

- H2O + 2-Hydroxy-3-keto-5-methylthiopentenyl-1-phosphate => 1,2-dihydroxy-3-keto-5-methylthiopentene + Phosphate in the cytosol. 2-hydroxy-3-keto-5-methylthiopentenyl-1-phosphate phophatase (EC 3.1.3.77), encoded by mtnX [BSU_13600].
Subsystem: Methionine Salvage

- ATP + Coenzyme_A + Palmitate => AMP + Palmitoyl-CoA + PPi in the cytosol. PalmitateCoA ligase (AMP-forming), encoded by lcfB [BSU_10270] or lcfA [BSU_28560] or ydaB [BSU_04170] or yhfT [BSU_10360] or ldeI [BSU_18250] or pksJ [BSU_17180].
Subsystem: Fatty acid synthesis

- ATP + Coenzyme_A + Octadecanoate (n-C18:0) => AMP + PPi + Stearoyl_CoA in the cytosol. fatty-acid--CoA ligase (octadecanoate) (EC 6.2.1.3), encoded by lcfB [BSU_10270] or lcfA [BSU_28560] or ldeI [BSU_18250] or yhfT [BSU_10360] or pksJ [BSU_17180] or ydaB [BSU_04170].
Subsystem: Fatty acid activation

- Formate + NAD+ => CO2 + Nicotinamide adenine dinucleotide reduced in the cytosol. FormateNAD+ oxidoreductase (EC 1.2.1.2), encoded by fdhD [BSU_36710].
Subsystem: Methane metabolism

- Glycerol-3-phosphate + Palmitoyl-CoA => 1-hexadecanoyl-sn-glycerol_3-phosphate + Coenzyme_A in the cytosol. palmitoyl-glycerol-3-phosphate O-acyltransferase (EC 2.3.1.15), encoded by plsX [BSU_15890] and plsY [BSU_18070].
- D-Glyceraldehyde + H2O + NAD+ => Glycerate + 2 H + Nicotinamide adenine dinucleotide reduced in the cytosol. D-GlyceraldehydeNAD+ oxidoreductase (EC 1.2.1.3), encoded by vdhT [BSU_07350] or ywdH [BSU_37960] or dhaS [BSU_19310] or aldY [BSU_38830] or aldX [BSU_39860].
Subsystem: Glycerolipid metabolism

- CTP + Glycerol-3-phosphate + H => CDPglycerol + PPi in the cytosol. CTPsn-glycerol-3-phosphate cytidylyltransferase (EC 2.7.7.39), encoded by tagD [BSU_35740].
- all-trans-Hexaprenyl_diphosphate + Isopentenyldiphosphate => all-trans-Heptaprenyl_diphosphate + PPi in the cytosol. trans-hexaprenyltranstransferase (EC 2.5.1.-), encoded by hepT [BSU_22740] and hepS [BSU_22760].
Subsystem: Teichoic acid biosynthesis

- D-Mucic_acid [extracellular space] + H [extracellular space] <=> D-Mucic_acid [cytosol] + H [cytosol]. galactarate transport in via proton symport, encoded by gudP [BSU_02480].
- D-Glucarate [extracellular space] + H [extracellular space] <=> D-Glucarate [cytosol] + H [cytosol]. D-glucarate transport via proton symport, reversible, encoded by gudP [BSU_02480].
Subsystem: Putative Transporters

- Farnesyldiphosphate + Isopentenyldiphosphate => Geranylgeranyl_diphosphate + H + PPi in the cytosol. Farnesyltranstransferase (EC 2.5.1.29), encoded by hepT [BSU_22740] and hepS [BSU_22760].
- Acetoacetyl-CoA + Acetyl-CoA + H2O => Coenzyme_A + H + Hydroxymethylglutaryl CoA in the cytosol. (S)-3-Hydroxy-3-methylglutaryl-CoA acetoacetyl-CoA-lyase (EC 2.3.3.10), encoded by pksG [BSU_17150].
Subsystem: Cholesterol metabolism

- ATP + NH3 + Undecaprenyl-diphospho-N-acetylmuramoyl-N-acetylglucosamine-L-ala-D-glu-meso-2-6-diaminopimeloyl-D-ala-D-ala => ADP + H + Phosphate + Undecaprenyl-diphospho-N-acetylmuramoyl-(N-acetylglucosamine)-L-alanyl-D-glutaminyl-meso-2,6-diaminopimeloyl-D-alanyl-D-alanine in the cytosol. Undecaprenyl-diphospho-N-acetylmuramoyl-(N-acetylglucosamine)- (EC 6.3.1.2), encoded by glnA [BSU_17460].
Subsystem: Peptidoglycan biosynthesis

- ATP [cytosol] + Glycine [extracellular space] + H2O [cytosol] => ADP [cytosol] + Glycine [cytosol] + H [cytosol] + Phosphate [cytosol]. glycine transport via ABC system, encoded by opuAA [BSU_02980] and opuAB [BSU_02990] and opuAC [BSU_03000].
Subsystem: ATP-driven transport

- Acetyl-CoA + Glycine <=> L-2-Amino-acetoacetate + Coenzyme_A in the cytosol. Succinyl-CoAglycine C-succinyl-transferase(decarboxylating) (EC 2.3.1.29, 2.3.1.37), encoded by kbl [BSU_17000].
- L-Serine => NH3 + Pyruvate in the cytosol. L-serine ammonia-lyase (EC 4.3.1.15, 4.3.1.17, 4.3.1.19), encoded by sdaAB [BSU_15850] and sdaAA [BSU_15860].
Subsystem: Glycine, serine and threonine metabolism

- ATP + Glycerate => 3-Phosphoglycerate + ADP + H in the cytosol. ATP(R)-glycerate 3-phosphotransferase (EC 2.7.1.31), encoded by glxK [BSU_40040].
- Glyoxalate + H + Nicotinamide adenine dinucleotide reduced <=> Glycolate + NAD+ in the cytosol. GlycolateNADP+ oxidoreductase (EC 1.1.1.26, 1.1.1.29, 1.1.1.79), encoded by yvcT [BSU_34680].
Subsystem: Glyoxylate Metabolism

- 2 GSH + H2O2 => Oxidized_glutathione + 2 H2O in the cytosol. Glutathione peridoxase (EC 1.11.1.9), encoded by bsaA [BSU_21900].
- 5-Oxoproline + ATP + 2 H2O => ADP + L-Glutamate + H + Phosphate in the cytosol. 5-Oxoproline amidohydrolase (ATP-hydrolysing) (EC 3.5.2.9), encoded by pxpC [BSU_04090] and pxpC [BSU_04090].
Subsystem: Glutathione metabolism

- 4-Hydroxyphenylacetate + H + Nicotinamide adenine dinucleotide reduced + O2 => 3-4-Dihydroxyphenylacetate + H2O + NAD+ in the cytosol. 4-hydroxyphenylacetate,NADHoxygen oxidoreductase (3-hydroxylating) (EC 1.14.14.9), encoded by yoaI [BSU_18620].
Subsystem: 4 hydroxyphenylacetate catabolism

- H2O + 1D-myo-Inositol 3-phosphate => L-Inositol + Phosphate in the cytosol. 1D-myo-Inositol 3-phosphate phosphahydrolase (EC 3.1.3.25), encoded by suhB [BSU_14670].
- H2O + 1D-myo-Inositol 4-phosphate => L-Inositol + Phosphate in the cytosol. myo-Inositol 4-phosphate phosphahydrolase (EC 3.1.3.25), encoded by suhB [BSU_14670].
Subsystem: Inositol phosphate metabolism

- Coenzyme_A + NAD+ + Propanal => H + Nicotinamide adenine dinucleotide reduced + Propionyl-CoA in the cytosol. methylmalonate-semialdehyde dehydrogenase (propanol) (EC 1.2.1.87), encoded by iolA [BSU_39760].
Subsystem: 1 2 Propanediol Catabolism

- Coenzyme_A + R Acetoin + NAD+ => Acetaldehyde + Acetyl-CoA + H + Nicotinamide adenine dinucleotide reduced in the cytosol. Acetoin dehydrogenase, encoded by acoA [BSU_08060] and acoB [BSU_08070] and acoC [BSU_08080] and acoL [BSU_08090].
Subsystem: Alternate Carbon, Butanediol Metabolism

- (S)-2-Acetolactate + H => CO2 + R Acetoin in the cytosol. 2-Acetolactate carboxy-lyase (EC 4.1.1.5), encoded by alsD [BSU_36000].
Subsystem: Carbohydrate Metabolism

- Nicotinate_ribonucleotide + PPi <=> H + Niacin + 5 Phospho alpha D ribose 1 diphosphate in the cytosol. Nicotinate D-ribonucleotidepyrophosphate phosphoribosyltransferase (EC 2.4.2.11), encoded by pncB [BSU_31750].
Subsystem: Nicotinate and nicotinamide metabolism

- H + Oxalate => CO2 + Formate in the cytosol. Oxalate carboxy-lyase (EC 4.1.1.2), encoded by oxdD [BSU_18670] or oxdC [BSU_33240].
Subsystem: Photorespiration/Glyoxylate Degredation

- ATP + Bicarbonate + Pyruvate => ADP + H + Oxaloacetate + Phosphate in the cytosol. Pyruvatecarbon-dioxide ligase (ADP-forming) (EC 6.4.1.1), encoded by pycA [BSU_14860].
Subsystem: TCA cycle

- H2O + O2 + Phenethylamine => H2O2 + NH3 + Phenylacetaldehyde in the cytosol. Phenethylamineoxygen oxidoreductase (deaminating) (EC 1.4.3.21, 1.4.3.22, 1.4.3.4), encoded by GROWMATCH.
Subsystem: Phenylalanine metabolism

- Prenol-45n_teichoic acid + 45 UDP-glucose <=> Prenol-45n_teichoic acid-glucose substituted + 45 UDP in the cytosol. Poly(glycerol-phosphate) alpha-glucosyltransferase (EC 2.4.1.52), encoded by tagE [BSU_35730].
Subsystem: Cell wall biosynthesis

- 2 Geranylgeranyl_diphosphate => PPi + Prephytoene_diphosphate in the cytosol. Geranylgeranyl-diphosphategeranylgeranyl-diphosphate (EC 2.5.1.32, 2.5.1.99), encoded by farP [BSU_10810].
Subsystem: Carotenoid biosynthesis

- ATP + Bicarbonate + Propionyl-CoA => ADP + H + D-methylmalonyl-CoA + Phosphate in the cytosol. Propanoyl-CoAcarbon-dioxide ligase (ADP-forming) (EC 6.4.1.3), encoded by yqjD [BSU_23920].
Subsystem: Propanoate metabolism

- H2O + Raffinose => D-Fructose + Melibiose in the cytosol. Raffinose fructohydrolase (EC 3.2.1.26), encoded by sacA [BSU_38040].
Subsystem: Raffinose Metabolism

- ATP + D-Ribulose => ADP + H + D-Ribulose5-phosphate in the cytosol. ATPD-ribulose 5-phosphotransferase (EC 2.7.1.16, 2.7.1.47), encoded by araB [BSU_28790].
- H2O + UDP-N-acetylglucosamine => N-Acetyl-D-glucosamine1-phosphate + 2 H + UMP in the cytosol. UDP-N-acetyl-D-glucosamine pyrophosphohydrolase (periplasm), encoded by yunD [BSU_32370].
Subsystem: Pentose and glucuronate interconversions

- ATP + H + Sulfate => Adenosine 5 phosphosulfate + PPi in the cytosol. ATPsulfate adenylyltransferase (EC 2.7.7.4), encoded by sat [BSU_15590].
Subsystem: Nucleotides

- Isochorismate => Pyruvate + Salicylate in the cytosol. Salicylate synthase (EC 4.2.99.21), encoded by splB [BSU_13930].
Subsystem: siderophore biosynthesis

- S-Adenosylmethioninamine + Spermidine => 5-Methylthioadenosine + H + Spermine in the cytosol. S-Adenosylmethioninamineputrescine 3-aminopropyltransferase (EC 2.5.1.16, 2.5.1.22), encoded by speE [BSU_37500].
Subsystem: Urea cycle/amino group metabolism

- 30 H2O + 30 UDP-N-acetyl-D-galactosamine + 30 UDP-glucose <=> 60 H + Minor teichoic acid (acetylgalactosamine glucose phosphate, n=30) + 30 UDP + 30 UMP in the cytosol. Minor teichoic acid synthesis n30, encoded by ggaB [BSU_35680] or ggaA [BSU_35690] or epsJ [BSU_34280] or epsH [BSU_34300].
Subsystem: Cell wall

- ATP + Thiamin => AMP + H + Thiamine_diphosphate in the cytosol. ATPthiamin pyrophosphotransferase (EC 2.7.6.2), encoded by thiN [BSU_15800].
- H2O + Thiamin => Toxopyrimidine + 4-Methyl-5-2-hydroxyethyl-thiazole + H in the cytosol. Thiamin hydrolase (EC 3.5.99.2), encoded by tenA [BSU_11650].
Subsystem: Thiamine metabolism

- 2 H + H2O + Urea => CO2 + 2 NH3 in the cytosol. Urea amidohydrolase (EC 3.5.1.5), encoded by ureC [BSU_36640] and ureB [BSU_36650] and ureA [BSU_36660].
Subsystem: UREA CYCLE

- Butyrate [extracellular space] => Butyrate [cytosol]. Butyrate transport (diffusion), encoded by GAPFILLING.
Subsystem: SOB reactions

- D-Glycerate 2-phosphate [extracellular space] + H [extracellular space] <=> 2-Phospho-D-glycerate [cytosol] + H [cytosol]. D Glycerate 2 phosphate transport inout via proton symport, encoded by GAPFILLING.
Subsystem: 2PG transport

- 3-Phosphoglycerate [extracellular space] + H [extracellular space] <=> 3-Phosphoglycerate [cytosol] + H [cytosol]. 3 Phospho D glycerate transport inout via proton symport, encoded by GAPFILLING.
Subsystem: 3PG transport

- D-Glutamate [extracellular space] + H [extracellular space] => D-Glutamate [cytosol] + H [cytosol]. D glutamate transport in via proton symport, encoded by GAPFILLING.
Subsystem: DGLU transport